Synthesis and degradation of ketone bodies in Bdellovibrio bacteriovorus (strain ATCC 15356 / DSM 50701 / NCIB 9529 / HD100)
Subsystem of Path2Models BMID000000140235, a genome-scale metabolic model of Bdellovibrio bacteriovorus (strain ATCC 15356 / DSM 50701 / NCIB 9529 / HD100). It holds 3 reactions and 6 genes.
The model assigns no subsystems; reactions are grouped by the KEGG pathway of their KEGG reaction, so a group may be only a fragment of its pathway. Arrows are two-way because the pipeline did not curate directions.

1. succinyl-CoA:acetoacetate CoA-transferase (MNXR3946_i), EC 2.8.3.5
   acetoacetate + succinyl-CoA(5-) ⇌ acetoacetyl-CoA(4-) + succinate(2-)  (intracellular)
   Genes: BD_RS09570 or BD_RS09575
   KEGG R00410

2. Acetyl-CoA:acetyl-CoA C-acetyltransferase (MNXR341_i), EC 2.3.1.16, 2.3.1.9
   CoA + acetoacetyl-CoA(4-) ⇌ 2 acetyl-CoA(4-)  (intracellular)
   Genes: BD_RS01860 or BD_RS09450 or BD_RS09565
   KEGG R00238

3. (S)-3-hydroxy-3-methylglutaryl-CoA acetoacetate-lyase (acetyl-CoA-forming) (MNXR2984_i), EC 4.1.3.4
   acetoacetate + acetyl-CoA(4-) ⇌ (3S)-3-hydroxy-3-methylglutaryl-CoA(5-)  (intracellular)
   Genes: BD_RS16365
   KEGG R01360